One carbon pool by folate in [Clostridium] sp. CAG:413 (metagenomic species pangenome msp_0343)
Subsystem of Gut microbiome atlas model msp_0343, a genome-scale metabolic model of [Clostridium] sp. CAG:413 (metagenomic species pangenome msp_0343). It holds 13 reactions.
The model file names no subsystems; reactions are grouped by the subsystem or pathway that their identifiers have in BiGG, VMH, KEGG or MetaCyc, so a group may be only a fragment of its pathway.

- NADH + H+ + Dihydrofolate → NAD + Tetrahydrofolate in the cytosol. 5,6,7,8-Tetrahydrofolate:NAD+ oxidoreductase (EC 1.5.1.3), no gene assigned.
- ATP + Formate + Tetrahydrofolate → ADP + Phosphate + 10-Formyltetrahydrofolate in the cytosol. Formate:tetrahydrofolate ligase (ADP-forming) (EC 3.5.4.9, 6.3.4.3), no gene assigned.
- H2O + 5-10-Methenyltetrahydrofolate ⇌ H+ + 10-Formyltetrahydrofolate in the cytosol. 5,10-Methenyltetrahydrofolate 5-hydrolase(decyclizing) (EC 3.5.4.9, 6.3.4.3), no gene assigned.
- 10-Formyltetrahydrofolate + L-Methionyl-tRNA → H+ + Tetrahydrofolate + N-Formylmethionyl-tRNA in the cytosol. 10-Formyltetrahydrofolate:L-methionyl-tRNA N-formyltransferase (EC 2.1.2.9), no gene assigned.
- 2 NADP + Tetrahydrofolate → 2 NADPH + 2 H+ + Folate in the cytosol. dihydrofolate reductase (EC 1.5.1.3), no gene assigned.
- 2 NAD + Tetrahydrofolate ⇌ 2 NADH + 2 H+ + Folate in the cytosol. 5,6,7,8-Tetrahydrofolate:NAD+ oxidoreductase (EC 1.5.1.3), no gene assigned.
- NADPH + H+ + Dihydrofolate → NADP + Tetrahydrofolate in the cytosol. 5,6,7,8-Tetrahydrofolate:NADP+ oxidoreductase (EC 1.5.1.3), no gene assigned.
- NADP + 5-10-Methylenetetrahydrofolate ⇌ NADPH + 5-10-Methenyltetrahydrofolate in the cytosol. 5,10-methylenetetrahydrofolate:NADP+ oxidoreductase (EC 1.5.1.5), no gene assigned.
- H2O + 5-10-Methenyltetrahydrofolate + GAR → 2 H+ + Tetrahydrofolate + N-Formyl-GAR in the cytosol. rxn03005 (EC 2.1.2.2), no gene assigned.
- NAD + Dihydrofolate → NADH + H+ + Folate in the cytosol. Dihydrofolate:NAD+ oxidoreductase (EC 1.5.1.3), no gene assigned.
- NADP + Dihydrofolate → NADPH + H+ + Folate in the cytosol. Dihydrofolate:NADP+ oxidoreductase (EC 1.5.1.3), no gene assigned.
- ATP + 5-Formyltetrahydrofolate → ADP + Phosphate + 5-10-Methenyltetrahydrofolate in the cytosol. 5-Formyltetrahydrofolate cyclo-ligase (ADP-forming) (EC 6.3.3.2), no gene assigned.
- NADH + H+ + 5-10-Methylenetetrahydrofolate → NAD + 5-Methyltetrahydrofolate in the cytosol. 5-methyltetrahydrofolate:NAD+ oxidoreductase (EC 1.5.1.20), no gene assigned.